One subsystem of KBase model GCF_000739455.1, a genome-scale metabolic model of Corynebacterium imitans: 55 reactions and 44 genes.
The model file names no subsystems; reactions are grouped by the subsystem or pathway that their identifiers have in BiGG, VMH, KEGG or MetaCyc, so a group may be only a fragment of its pathway.

- H2O [cytosol] + ATP [cytosol] + L-methionine R-oxide [extracellular space] -> ADP [cytosol] + Phosphate [cytosol] + H+ [cytosol] + L-methionine R-oxide [cytosol]. L-methionine R-oxide transport via ABC system, encoded by CIMIT_RS02255 and CIMIT_RS01945 and CIMIT_RS02250 and CIMIT_RS01935 and CIMIT_RS02240.
- H2O [cytosol] + ATP [cytosol] + Pb [cytosol] -> ADP [cytosol] + Phosphate [cytosol] + H+ [cytosol] + Pb [extracellular space]. Lead (Pb+2) ABC transporter, encoded by CIMIT_RS04150 and CIMIT_RS11140 and CIMIT_RS04035 and CIMIT_RS09930.
- H2O [cytosol] + ATP [cytosol] + L-alanylglycine [extracellular space] -> ADP [cytosol] + Phosphate [cytosol] + H+ [cytosol] + L-alanylglycine [cytosol]. oligopeptide-transporting ATPase (EC 3.6.3.23, 3.A.1.5.-), encoded by CIMIT_RS05695 or (CIMIT_RS04325 and CIMIT_RS08955) or (CIMIT_RS12070 and CIMIT_RS05710).
- H2O [cytosol] + ATP [cytosol] + ala-L-Thr-L [extracellular space] -> ADP [cytosol] + Phosphate [cytosol] + H+ [cytosol] + ala-L-Thr-L [cytosol]. Dipeptide transport via ABC system (ala-thr) (EC 3.A.1.5.-), encoded by CIMIT_RS05695 or (CIMIT_RS04325 and CIMIT_RS08955) or (CIMIT_RS12070 and CIMIT_RS05710).
- H2O [cytosol] + ATP [cytosol] + ala-L-glu-L [extracellular space] -> ADP [cytosol] + Phosphate [cytosol] + H+ [cytosol] + ala-L-glu-L [cytosol]. Dipeptide transport via ABC system (ala-glu) (EC 3.A.1.5.-), encoded by CIMIT_RS05695 or (CIMIT_RS04325 and CIMIT_RS08955) or (CIMIT_RS12070 and CIMIT_RS05710).
- Phosphoenolpyruvate [cytosol] + Salicin [extracellular space] <-> Pyruvate [cytosol] + Salicin-6P [cytosol]. salicin transport via PEP:Pyr PTS, encoded by CIMIT_RS10025 and CIMIT_RS10015.
- H+ [extracellular space] + L-Leucine [extracellular space] <-> H+ [cytosol] + L-Leucine [cytosol]. Branched chain amino acid:H+ symporter (Leucine), encoded by CIMIT_RS08940.
- H2O [cytosol] + ATP [cytosol] + Cys-Gly [extracellular space] -> ADP [cytosol] + Phosphate [cytosol] + H+ [cytosol] + Cys-Gly [cytosol]. oligopeptide-transporting ATPase (EC 3.6.3.23, 3.A.1.5.-), encoded by CIMIT_RS05695 or (CIMIT_RS04325 and CIMIT_RS08955) or (CIMIT_RS12070 and CIMIT_RS05710).
- NH3 [extracellular space] <-> NH3 [cytosol]. Ammonia transport via diffusion, encoded by CIMIT_RS09355.
- H2O [cytosol] + ATP [cytosol] + Gly-Met [extracellular space] -> ADP [cytosol] + Phosphate [cytosol] + H+ [cytosol] + Gly-Met [cytosol]. oligopeptide-transporting ATPase (EC 3.6.3.23, 3.A.1.5.-), encoded by CIMIT_RS05695 or (CIMIT_RS04325 and CIMIT_RS08955) or (CIMIT_RS12070 and CIMIT_RS05710).
- H+ [extracellular space] + GABA [extracellular space] <-> H+ [cytosol] + GABA [cytosol]. Proline-specific permease, encoded by CIMIT_RS03775.
- 0.5 O2 [cytosol] + 2.5 H+ [cytosol] + Ubiquinol-8 [cytosol] -> H2O [cytosol] + 2.5 H+ [extracellular space] + Ubiquinone-8 [cytosol]. cytochrome oxidase bo3 (ubiquinol-8: 2.5 protons), encoded by CIMIT_RS01160 or (CIMIT_RS08155 and CIMIT_RS08150).
- H2O [cytosol] + ATP [cytosol] + ala-L-asp-L [extracellular space] -> ADP [cytosol] + Phosphate [cytosol] + H+ [cytosol] + ala-L-asp-L [cytosol]. oligopeptide-transporting ATPase (EC 3.6.3.23, 3.A.1.5.-), encoded by CIMIT_RS05695 or (CIMIT_RS04325 and CIMIT_RS08955) or (CIMIT_RS12070 and CIMIT_RS05710).
- H+ [extracellular space] + L-Isoleucine [extracellular space] <-> H+ [cytosol] + L-Isoleucine [cytosol]. Branched chain amino acid:H+ symporter (Isoleucine), encoded by CIMIT_RS08940.
- H2O [cytosol] + ATP [cytosol] + Gly-Phe [extracellular space] -> ADP [cytosol] + Phosphate [cytosol] + H+ [cytosol] + Gly-Phe [cytosol]. Gly-Phe ABC transporters (EC 3.A.1.5.-), encoded by CIMIT_RS05695 or (CIMIT_RS04325 and CIMIT_RS08955) or (CIMIT_RS12070 and CIMIT_RS05710).
- L-Serine [extracellular space] + H+ [extracellular space] <-> L-Serine [cytosol] + H+ [cytosol]. SERt2 (EC 2.A.42.-.-), encoded by CIMIT_RS11680 and CIMIT_RS11695.
- H2O [cytosol] + ATP [cytosol] + Gly-Cys [extracellular space] -> ADP [cytosol] + Phosphate [cytosol] + H+ [cytosol] + Gly-Cys [cytosol]. Gly-Cys ABC transporters (EC 3.A.1.5.-), encoded by CIMIT_RS05695 or (CIMIT_RS04325 and CIMIT_RS08955) or (CIMIT_RS12070 and CIMIT_RS05710).
- H2O [cytosol] + ATP [cytosol] + Gly-Gln [extracellular space] -> ADP [cytosol] + Phosphate [cytosol] + H+ [cytosol] + Gly-Gln [cytosol]. oligopeptide-transporting ATPase (EC 3.6.3.23, 3.A.1.5.-), encoded by CIMIT_RS05695 or (CIMIT_RS04325 and CIMIT_RS08955) or (CIMIT_RS12070 and CIMIT_RS05710).
- H2O [cytosol] + ATP [cytosol] + 2 Citrate [extracellular space] + fe3 [extracellular space] -> ADP [cytosol] + Phosphate [cytosol] + H+ [cytosol] + 2 Citrate [cytosol] + fe3 [cytosol]. iron (III) dicitrate transport via ABC system, encoded by CIMIT_RS04105.
- H2O [cytosol] + ATP [cytosol] + Vitamin B12r [extracellular space] -> ADP [cytosol] + Phosphate [cytosol] + H+ [cytosol] + Vitamin B12r [cytosol]. ATP phosphohydrolase (vitamin B12-importing) (EC 3.6.3.33), encoded by CIMIT_RS04110.
- Zn2+ [cytosol] + H+ [extracellular space] + K+ [extracellular space] <-> Zn2+ [extracellular space] + H+ [cytosol] + K+ [cytosol]. ZN2t4, encoded by CIMIT_RS05185.
- H2O [cytosol] + ATP [cytosol] + Gly-Tyr [extracellular space] -> ADP [cytosol] + Phosphate [cytosol] + H+ [cytosol] + Gly-Tyr [cytosol]. Gly-Try ABC transporters (EC 3.A.1.5.-), encoded by CIMIT_RS05695 or (CIMIT_RS04325 and CIMIT_RS08955) or (CIMIT_RS12070 and CIMIT_RS05710).
- Co2+ [cytosol] <-> Co2+ [extracellular space]. cobalt transport in/out via permease (no H+), encoded by CIMIT_RS06080.
- H2O [cytosol] + ATP [cytosol] + L-Methionine S-oxide [extracellular space] -> ADP [cytosol] + Phosphate [cytosol] + H+ [cytosol] + L-Methionine S-oxide [cytosol]. L-methionine S-oxide transport via ABC system, encoded by CIMIT_RS02255 and CIMIT_RS01945 and CIMIT_RS02250 and CIMIT_RS01935 and CIMIT_RS02240.
- H2O [cytosol] + ATP [cytosol] + Ala-Leu [extracellular space] -> ADP [cytosol] + Phosphate [cytosol] + H+ [cytosol] + Ala-Leu [cytosol]. oligopeptide-transporting ATPase (EC 3.6.3.23, 3.A.1.5.-), encoded by CIMIT_RS05695 or (CIMIT_RS04325 and CIMIT_RS08955) or (CIMIT_RS12070 and CIMIT_RS05710).
- H+ [extracellular space] + K+ [extracellular space] + Cd2+ [cytosol] <-> H+ [cytosol] + K+ [cytosol] + Cd2+ [extracellular space]. cadminum transport out via antiport, encoded by CIMIT_RS05185.
- H2O [cytosol] + ATP [cytosol] + gly-asp-L [extracellular space] -> ADP [cytosol] + Phosphate [cytosol] + H+ [cytosol] + gly-asp-L [cytosol]. oligopeptide-transporting ATPase (EC 3.6.3.23), encoded by CIMIT_RS05695 or (CIMIT_RS04325 and CIMIT_RS08955) or (CIMIT_RS12070 and CIMIT_RS05710).
- H2O [cytosol] + ATP [cytosol] + Fe(III)dicitrate [extracellular space] -> ADP [cytosol] + Phosphate [cytosol] + H+ [cytosol] + Fe(III)dicitrate [cytosol]. Fe(III)dicitrate-ABC transport (EC 3.6.3.34, 7.2.2.r), encoded by CIMIT_RS04105.
- H+ [extracellular space] + HYXN [extracellular space] <-> H+ [cytosol] + HYXN [cytosol]. Hypoxanthine ion-coupled transport, encoded by CIMIT_RS03210.
- H2O [cytosol] + ATP [cytosol] + gly-pro-L [extracellular space] -> ADP [cytosol] + Phosphate [cytosol] + H+ [cytosol] + gly-pro-L [cytosol]. Dipeptide transport via ABC system (gly-pro-L) (EC 3.A.1.5.-), encoded by CIMIT_RS05695 or (CIMIT_RS04325 and CIMIT_RS08955) or (CIMIT_RS12070 and CIMIT_RS05710).
- Sulfate [extracellular space] + H+ [extracellular space] <-> Sulfate [cytosol] + H+ [cytosol]. sulfate transport in via proton symport (EC 2.A.53.-.-), encoded by CIMIT_RS01805.
- 0.5 O2 [cytosol] + 6 H+ [cytosol] + 2 Cytochrome c2+ [cytosol] <-> H2O [cytosol] + 4 H+ [extracellular space] + 2 Cytochrome c3+ [cytosol]. cytochrome-c oxidase (H+/e- = 2) (EC 1.9.3.1), encoded by CIMIT_RS09475 and CIMIT_RS08165 and CIMIT_RS08175.
- H2O [cytosol] + ATP [cytosol] + Gly-Leu [extracellular space] -> ADP [cytosol] + Phosphate [cytosol] + H+ [cytosol] + Gly-Leu [cytosol]. Gly-Leu ABC transporters (EC 3.A.1.5.-), encoded by CIMIT_RS05695 or (CIMIT_RS04325 and CIMIT_RS08955) or (CIMIT_RS12070 and CIMIT_RS05710).
- H2O [cytosol] + ATP [cytosol] + BIOT [extracellular space] -> ADP [cytosol] + Phosphate [cytosol] + H+ [cytosol] + BIOT [cytosol]. Biotin ABC transporter, encoded by CIMIT_RS07255.
- H2O [cytosol] + ATP [cytosol] + Mn2+ [extracellular space] -> ADP [cytosol] + Phosphate [cytosol] + Mn2+ [cytosol] + H+ [cytosol]. ABC-type manganese permease complex (EC 3.6.3.35, 3.A.1.15.-, 7.2.2.c), encoded by CIMIT_RS01545 and CIMIT_RS01635 and CIMIT_RS01555 and CIMIT_RS01550.
- O2 [extracellular space] <-> O2 [cytosol]. O2 transport via diffusion, no gene assigned.
- H2O [cytosol] + ATP [cytosol] + Vitamin B12 [extracellular space] -> ADP [cytosol] + Phosphate [cytosol] + H+ [cytosol] + Vitamin B12 [cytosol]. Vitamin ABC transport, encoded by CIMIT_RS04110.
- H+ [extracellular space] + Choline [extracellular space] <-> H+ [cytosol] + Choline [cytosol]. choline transport via proton symport, encoded by CIMIT_RS02995 and CIMIT_RS03555.
- H2O [cytosol] + ATP [cytosol] + gly-glu-L [extracellular space] -> ADP [cytosol] + Phosphate [cytosol] + H+ [cytosol] + gly-glu-L [cytosol]. Dipeptide transport via ABC system (gly-glu), encoded by CIMIT_RS05695 or (CIMIT_RS04325 and CIMIT_RS08955) or (CIMIT_RS12070 and CIMIT_RS05710).
- H+ [extracellular space] + L-Valine [extracellular space] <-> H+ [cytosol] + L-Valine [cytosol]. L-valine transport in via proton symport, encoded by CIMIT_RS08940.
- H2O [cytosol] + ATP [cytosol] + Ala-Gln [extracellular space] -> ADP [cytosol] + Phosphate [cytosol] + H+ [cytosol] + Ala-Gln [cytosol]. oligopeptide-transporting ATPase (EC 3.6.3.23, 3.A.1.5.-), encoded by CIMIT_RS05695 or (CIMIT_RS04325 and CIMIT_RS08955) or (CIMIT_RS12070 and CIMIT_RS05710).
- H+ [extracellular space] + Uracil [extracellular space] <-> H+ [cytosol] + Uracil [cytosol]. Uracil permease (EC 2.A.40.-.-), encoded by CIMIT_RS07165.
- H2O [cytosol] + ATP [cytosol] + met-L-ala-L [extracellular space] -> ADP [cytosol] + Phosphate [cytosol] + H+ [cytosol] + met-L-ala-L [cytosol]. Dipeptide transport via ABC system (met-ala) (EC 3.A.1.5.-), encoded by CIMIT_RS05695 or (CIMIT_RS04325 and CIMIT_RS08955) or (CIMIT_RS12070 and CIMIT_RS05710).
- H2O [cytosol] + ATP [cytosol] + gly-asn-L [extracellular space] -> ADP [cytosol] + Phosphate [cytosol] + H+ [cytosol] + gly-asn-L [cytosol]. Dipeptide transport via ABC system (gly-asn) (EC 3.A.1.5.-), encoded by CIMIT_RS05695 or (CIMIT_RS04325 and CIMIT_RS08955) or (CIMIT_RS12070 and CIMIT_RS05710).
- H2O [cytosol] + ATP [cytosol] + Ala-His [extracellular space] -> ADP [cytosol] + Phosphate [cytosol] + H+ [cytosol] + Ala-His [cytosol]. oligopeptide-transporting ATPase (EC 3.6.3.23, 3.A.1.5.-), encoded by CIMIT_RS05695 or (CIMIT_RS04325 and CIMIT_RS08955) or (CIMIT_RS12070 and CIMIT_RS05710).
- L-Phenylalanine [extracellular space] + H+ [extracellular space] <-> L-Phenylalanine [cytosol] + H+ [cytosol]. PHEt6 (EC 2.A.3.1.-), encoded by CIMIT_RS04420.
- CO2 [extracellular space] <-> CO2 [cytosol]. CO2 transporter via diffusion, no gene assigned.
- 4-Hydroxy-benzylalcohol [cytosol] -> 4-Hydroxy-benzylalcohol [extracellular space]. transport of 4-hydroxybenzyl alcohol [extraorganism-cytosol](passive), no gene assigned.
- Cl- [extracellular space] -> Cl- [cytosol]. chlorideion transport out via diffusion, no gene assigned.
- H2O [cytosol] + ATP [cytosol] + Cu2+ [extracellular space] -> ADP [cytosol] + Phosphate [cytosol] + Cu2+ [cytosol] + H+ [cytosol]. Copper transport via ABC system, encoded by CIMIT_RS04150 and CIMIT_RS04035 and CIMIT_RS09930 and CIMIT_RS11140 and CIMIT_RS01325.
- H2O [cytosol] + ATP [cytosol] + Cu2+ [cytosol] -> ADP [cytosol] + Phosphate [cytosol] + Cu2+ [extracellular space] + H+ [cytosol]. Copper-transporting ATPase (EC 3.6.3.-, 3.6.3.4, 3.A.3.-.-), encoded by CIMIT_RS04150 and CIMIT_RS04035 and CIMIT_RS09930 and CIMIT_RS11140 and CIMIT_RS01325.
- H2O [cytosol] + ATP [cytosol] + Mg [extracellular space] -> ADP [cytosol] + Phosphate [cytosol] + H+ [cytosol] + Mg [cytosol]. Mg2+-importing ATPase (EC 3.6.3.2, 7.2.2.m), no gene assigned.
- Mg [cytosol] <-> Mg [extracellular space]. magnesium transport in/out via permease (no H+) (EC 1.A.35.-.-), encoded by CIMIT_RS06080.
- L-Proline [cytosol] <-> L-Proline [extracellular space]. EX_pro_L_e, encoded by CIMIT_RS03050.
- H+ [extracellular space] + L-Proline [extracellular space] <-> H+ [cytosol] + L-Proline [cytosol]. L-proline transport in via proton symport, encoded by CIMIT_RS03050.

Subsystem: Transport